Pantothenate and CoA biosynthesis in an organism or community that the file does not name
Subsystem of bin33.mdl (vicru93/Community-scale-metabolic-modelling-in-AD), a genome-scale metabolic model of an organism or community that the file does not name. It holds 7 reactions and 6 genes.
The model file names no subsystems; reactions are grouped by the subsystem or pathway that their identifiers have in BiGG, VMH, KEGG or MetaCyc, so a group may be only a fragment of its pathway.

reaction | equation | compartment | EC | gene rule | PMID
rxn06023_c0: CoA:apo-[acyl-carrier-protein] pantetheinephosphotransferase | CoA + apo-ACP ⇌ Adenosine 3-5-bisphosphate + ACP | cytosol | 2.7.8.-, 2.7.8.7 | bin33_SPAdes_re-assembly_contigs.fa_assembly.RAST.CDS.863 and bin33_SPAdes_re-assembly_contigs.fa_assembly.RAST.CDS.863_mRNA | -
rxn12510_c0: ATP:pantothenate 4'-phosphotransferase | ATP + PAN → ADP + H+ + 4-phosphopantothenate | cytosol | 2.7.1.33 | bin33_SPAdes_re-assembly_contigs.fa_assembly.RAST.CDS.291_mRNA and bin33_SPAdes_re-assembly_contigs.fa_assembly.RAST.CDS.291 | -
rxn03047_c0: ATP:pantothenate 4'-phosphotransferase | ATP + N-Pantothenoylcysteine → ADP + H+ + (R)-4'-Phosphopantothenoyl-L-cysteine | cytosol | 2.7.1.33 | bin33_SPAdes_re-assembly_contigs.fa_assembly.RAST.CDS.291_mRNA and bin33_SPAdes_re-assembly_contigs.fa_assembly.RAST.CDS.291 | -
rxn02128_c0: ATP:pantothenate 4'-phosphotransferase | ATP + Pantetheine → ADP + H+ + Phosphopantetheine | cytosol | 2.7.1.33, 2.7.1.34 | bin33_SPAdes_re-assembly_contigs.fa_assembly.RAST.CDS.291_mRNA and bin33_SPAdes_re-assembly_contigs.fa_assembly.RAST.CDS.291 | -
rxn02175_c0: ATP:pantetheine-4'-phosphate adenylyltransferase | ATP + Phosphopantetheine → PPi + Dephospho-CoA | cytosol | 2.7.7.3 | bin33_SPAdes_re-assembly_contigs.fa_assembly.RAST.CDS.96 and bin33_SPAdes_re-assembly_contigs.fa_assembly.RAST.CDS.96_mRNA | -
rxn02186_c0: 2,3-Dihydroxy-3-methylbutanoate:NADP+ oxidoreductase (isomerizing) | NADPH + H+ + ALCTT → NADP + 2,3-Dihydroxy-isovalerate | cytosol | 1.1.1.86 | - | -
rxn00898_c0: 2,3-Dihydroxy-3-methylbutanoate hydro-lyase | 2,3-Dihydroxy-isovalerate → H2O + 3-Methyl-2-oxobutanoate | cytosol | 4.2.1.9 | - | -

Genes: bin33_SPAdes_re-assembly_contigs.fa_assembly.RAST.CDS.96, bin33_SPAdes_re-assembly_contigs.fa_assembly.RAST.CDS.96_mRNA, bin33_SPAdes_re-assembly_contigs.fa_assembly.RAST.CDS.863, bin33_SPAdes_re-assembly_contigs.fa_assembly.RAST.CDS.863_mRNA, bin33_SPAdes_re-assembly_contigs.fa_assembly.RAST.CDS.291_mRNA, bin33_SPAdes_re-assembly_contigs.fa_assembly.RAST.CDS.291